filtered-Reactions.tbl (DriesClose/Validation-PaRMMoSaHN): NAD phosphorylation and dephosphorylation
Organism: an organism or community that the file does not name
6 reactions and 1 gene.

- ATP + NAD => H+ + ADP + NADP in the cytosol. ATP:NAD+ 2'-phosphotransferase (EC 2.7.1.23), encoded by MAHDIM_02465.
- NAD + GTP => H+ + NADP + GDP in the cytosol. NAD kinase (GTP) (EC 2.7.1.23), encoded by MAHDIM_02465.
- NAD + dATP => H+ + NADP + dADP in the cytosol. NAD kinase (dATP) (EC 2.7.1.23), encoded by MAHDIM_02465.
- NAD + dGTP => H+ + NADP + dGDP in the cytosol. NAD kinase (dGTP) (EC 2.7.1.23), encoded by MAHDIM_02465.
- NAD + dCTP => H+ + NADP + dCDP in the cytosol. NAD kinase (dCTP) (EC 2.7.1.23), encoded by MAHDIM_02465.
- NAD + TTP => H+ + NADP + dTDP in the cytosol. NAD kinase (dTTP) (EC 2.7.1.23), encoded by MAHDIM_02465.